TCA cycle in an organism or community that the file does not name
Subsystem of ST31246_grampos_2022gapclosed (jeremymchacon/comets_protocols), a genome-scale metabolic model of an organism or community that the file does not name. It holds 4 reactions and 6 genes.
The model file names no subsystems; reactions are grouped by the subsystem or pathway that their identifiers have in BiGG, VMH, KEGG or MetaCyc, so a group may be only a fragment of its pathway.

1. 2-oxoglutarate synthase (rev) (OOR3r), EC 1.2.7.3
   2-Oxoglutarate + CoA + H+ + Oxidized ferredoxin -> CO2 + Succinyl-CoA + Reduced ferredoxin  (cytosol)

2. Pyruvate carboxylase (PC), EC 6.4.1.1
   ATP + Bicarbonate + Pyruvate -> ADP + H+ + Oxaloacetate + Phosphate  (cytosol)
   Genes: G_ST2698409240 or ST2698410068

3. Pyruvate dehydrogenase (dihydrolipoamide dehydrogenase) reversible (PDHcr), EC 1.8.1.4
   NAD+ + Dihydrolipoamide -> H+ + NADH + Lipoamide  (cytosol)
   Genes: G_ST2698409609 or ST2698414301 or (G_ST2698411090 and ST2698415649)

4. Oxoglutarate dehydrogenase (lipoamide) (AKGDa), EC 1.2.4.2
   2-Oxoglutarate + H+ + Lipoamide <-> CO2 + S Succinyldihydrolipoamide  (cytosol)

Genes: G_ST2698409240, ST2698410068, G_ST2698409609, ST2698414301, G_ST2698411090, ST2698415649